One subsystem of EMBL GEMs Clostridium polynesiense MS1, a genome-scale metabolic model of Clostridium polynesiense MS1: 5 reactions and 1 gene.
The model file names no subsystems; reactions are grouped by the subsystem or pathway that their identifiers have in BiGG, VMH, KEGG or MetaCyc, so a group may be only a fragment of its pathway.

reaction | equation | compartment | EC | gene rule | PMID
3  nucleotidase  3  AMP | H2O + 3'-AMP => Adenosine + Phosphate | cytosol | 3.1.3.6 | WP_052447518.1 | -
3  nucleotidase  3  UMP | H2O + 3'-UMP => Phosphate + Uridine | cytosol | 3.1.3.6 | WP_052447518.1 | -
3  nucleotidase  3  cMP | H2O + 3'-cmp => Cytidine + Phosphate | cytosol | 3.1.3.6 | WP_052447518.1 | -
3  nucleotidase  guanosine 3  phosphate | H2O + 3'-GMP => Guanosine + Phosphate | cytosol | 3.1.3.6 | WP_052447518.1 | -
Uricase | 2 H2O + O2 + Urate => Allantoin + CO2 + Hydrogen peroxide | cytosol | 1.7.3.3 | - | -

Subsystem: Nucleotides and nucleic acids